One subsystem of Brevundimonas-naejangsanensis (paromita98/RECONSTRUCTION-OF-GENOME-SCALE-METABOLIC-MODEL), a genome-scale metabolic model of Brevundimonas naejangsanensis: 15 reactions.

- Isosalipurpol → Naringenin in the cytosol. flavanone lyase (decyclizing) (EC 5.5.1.6), no gene assigned.
- O2 + 2-Oxoglutarate + Naringenin → CO2 + Succinate + Aromadendrin in the cytosol. flavanone,2-oxoglutarate:oxygen oxidoreductase (3-hydroxylating) (EC 1.14.11.9), no gene assigned.
- 2'-Hydroxychalcone → Flavanone in the cytosol. Flavanone lyase (decyclizing) (EC 5.5.1.6), no gene assigned.
- O2 + 2-Oxoglutarate + Flavanone → CO2 + Succinate + Dihydroflavonol in the cytosol. flavanone,2-oxoglutarate:oxygen oxidoreductase (3-hydroxylating) (EC 1.14.11.9), no gene assigned.
- O2 + 2-Oxoglutarate + Eriodictyol → CO2 + Succinate + Taxifolin in the cytosol. flavanone,2-oxoglutarate:oxygen oxidoreductase (3-hydroxylating) (EC 1.14.11.9), no gene assigned.
- Taxifolin ⇌ Alphitonin-c0 in the cytosol. Taxofolin isomerase (EC 5.5.1.6), no gene assigned.
- O2 + 2-Oxoglutarate + Dihydrotricetin → CO2 + Succinate + Ampelopsin in the cytosol. flavanone,2-oxoglutarate:oxygen oxidoreductase (3-hydroxylating) (EC 1.14.11.9), no gene assigned.
- Isoliquiritigenin → Liquiritigenin in the cytosol. flavanone lyase (decyclizing) (EC 5.5.1.6), no gene assigned.
- O2 + 2-Oxoglutarate + Liquiritigenin → CO2 + Succinate + Garbanzol in the cytosol. flavanone,2-oxoglutarate:oxygen oxidoreductase (3-hydroxylating) (EC 1.14.11.9), no gene assigned.
- Pinocembrin chalcone → Pinocembrin in the cytosol. flavanone lyase (decyclizing) (EC 5.5.1.6), no gene assigned.
- O2 + 2-Oxoglutarate + Pinocembrin → CO2 + Succinate + Pinobanksin in the cytosol. flavanone,2-oxoglutarate:oxygen oxidoreductase (3-hydroxylating) (EC 1.14.11.9), no gene assigned.
- Butein → Butin in the cytosol. flavanone lyase (decyclizing) (EC 5.5.1.6), no gene assigned.
- O2 + 2-Oxoglutarate + Butin → CO2 + Succinate + Fustin in the cytosol. flavanone,2-oxoglutarate:oxygen oxidoreductase (3-hydroxylating) (EC 1.14.11.9), no gene assigned.
- 2'-Hydroxychalcone → (2S)-Flavanone in the cytosol. Flavanone lyase (decyclizing) (EC 5.5.1.6), no gene assigned.
- O2 + 2-Oxoglutarate + (2S)-Flavanone → CO2 + Succinate + Dihydroflavonol in the cytosol. flavanone,2-oxoglutarate:oxygen oxidoreductase (3-hydroxylating) (EC 1.14.11.9), no gene assigned.

Subsystem: pinobanksin biosynthesis